Arginine and proline metabolism in an organism or community that the file does not name
Subsystem of GCF_000008765.1-checkpoint (canc1993/cheshire-gapfilling), a genome-scale metabolic model of an organism or community that the file does not name. It holds 29 reactions and 21 genes.
The model file names no subsystems; reactions are grouped by the subsystem or pathway that their identifiers have in BiGG, VMH, KEGG or MetaCyc, so a group may be only a fragment of its pathway.

1. Acetylornithine deacetylase, EC 3.5.1.16
   N2-Acetyl-L-ornithine + H2O → Acetate + Ornithine  (cytosol)

2. Ornithine carbamoyltransferase, EC 2.1.3.3
   Carbamoyl phosphate + Ornithine ⇌ L-Citrulline + H+ + Phosphate  (cytosol)
   Genes: NP_346957.1

3. Argininosuccinate synthase, EC 6.3.4.5
   L-Aspartate + ATP + L-Citrulline → AMP + N(omega)-(L-Arginino)succinate + H+ + Diphosphate  (cytosol)
   Genes: NP_347609.1

4. Argininosuccinate lyase, EC 4.3.2.1
   N(omega)-(L-Arginino)succinate ⇌ L-Arginine + Fumarate  (cytosol)
   Genes: NP_347610.1

5. Arginine decarboxylase, EC 4.1.1.19
   L-Arginine + H+ → Agmatine + CO2  (cytosol)
   Genes: G_NP_346938_1 or NP_348954.1

6. Agmatinase, EC 3.5.3.11
   Agmatine + H2O → Putrescine + Urea  (cytosol)
   Genes: NP_347690.1

7. Putrescine Transaminase, EC 2.6.1.82
   2-Oxoglutarate + Putrescine → 4-Aminobutanal + L-Glutamate  (cytosol)
   Genes: NP_348055.1

8. Aminobutyraldehyde dehydrogenase, EC 1.2.1.3
   4-Aminobutanal + H2O + NAD+ → 4-Aminobutanoate + 2 H+ + NADH  (cytosol)
   Genes: NP_350239.1

9. 4-aminobutyrate transaminase, EC 2.6.1.19
   4-Aminobutanoate + 2-Oxoglutarate → L-Glutamate + Succinic semialdehyde  (cytosol)
   Genes: G_NP_347008_1 or NP_348055.1

10. N-acetylglutamate synthase, EC 2.3.1.1
   Acetyl-CoA + L-Glutamate → N-Acetyl-L-glutamate + CoA + H+  (cytosol)
   Genes: NP_349006.1

11. Acetylglutamate kinase, EC 2.7.2.8
   N-Acetyl-L-glutamate + ATP → N-Acetyl-L-glutamyl 5-phosphate + ADP  (cytosol)
   Genes: NP_349004.1

12. N-acetyl-g-glutamyl-phosphate reductase, EC 1.2.1.38
   N-Acetyl-L-glutamate 5-semialdehyde + NADP+ + Phosphate ⇌ N-Acetyl-L-glutamyl 5-phosphate + H+ + NADPH  (cytosol)
   Genes: NP_349005.1

13. Acetylornithine transaminase, EC 2.6.1.11
   N2-Acetyl-L-ornithine + 2-Oxoglutarate ⇌ N-Acetyl-L-glutamate 5-semialdehyde + L-Glutamate  (cytosol)
   Genes: NP_349003.1

14. Glutamate 5-kinase, EC 2.7.2.11
   ATP + L-Glutamate → ADP + L-Glutamate 5-phosphate  (cytosol)
   Genes: NP_349847.1

15. Glutamate-5-semialdehyde dehydrogenase, EC 1.2.1.41
   L-Glutamate 5-phosphate + H+ + NADPH → L-Glutamate 5-semialdehyde + NADP+ + Phosphate  (cytosol)
   Genes: NP_349848.1

16. L-glutamate 5-semialdehyde dehydratase (spontaneous)
   L-Glutamate 5-semialdehyde → 1-Pyrroline-5-carboxylate + H+ + H2O  (cytosol)
   Genes: none (spontaneous)

17. 1-pyrroline-5-carboxylate dehydrogenase, EC 1.5.1.12
   1-Pyrroline-5-carboxylate + 2 H2O + NAD+ → L-Glutamate + H+ + NADH  (cytosol)
   Genes: NP_350239.1

18. Pyrroline-5-carboxylate reductase, EC 1.5.1.2
   1-Pyrroline-5-carboxylate + 2 H+ + NADPH → NADP+ + L-Proline  (cytosol)
   Genes: NP_349846.1

19. Proline dehydrogenase, EC 1.5.99.8
   FAD + L-Proline → 1-Pyrroline-5-carboxylate + FADH2 + H+  (cytosol)
   Genes: NP_350239.1

20. Pyrroline-5-carboxylate reductase(nadh), EC 1.5.99.8
   1-Pyrroline-5-carboxylate + 2 H+ + NADH → NAD+ + L-Proline  (cytosol)
   Genes: NP_349846.1

21. Glutamate 5 semialdehyde dehydrogenase, EC 1.2.1.41
   L-Glutamate 5-phosphate + H+ + NADH → L-Glutamate 5-semialdehyde + NAD+ + Phosphate  (cytosol)
   Genes: NP_349848.1

22. Succinate-semialdehyde dehydrogenase (NAD), EC 1.2.1.24
   H2O + NAD+ + Succinic semialdehyde → 2 H+ + NADH + Succinate  (cytosol)
   Genes: NP_350239.1

23. Succinate-semialdehyde dehydrogenase (NADP), EC 1.2.1.79
   H2O + NADP+ + Succinic semialdehyde → 2 H+ + NADPH + Succinate  (cytosol)
   Genes: NP_350239.1

24. Spermidine synthase, EC 2.5.1.16
   S-Adenosylmethioninamine + Putrescine → 5-Methylthioadenosine + H+ + Spermidine  (cytosol)
   Genes: NP_349210.1

25. Methylthioadenosine nucleosidase, EC 3.2.2.9
   5-Methylthioadenosine + H2O → 5-Methylthio-D-ribose + Adenine  (cytosol)
   Genes: NP_348735.1

26. Ornithine Decarboxylase, EC 4.1.1.17
   H+ + Ornithine → CO2 + Putrescine  (cytosol)
   Genes: G_NP_346938_1 or NP_348954.1

27. Ornithine transaminase, EC 2.6.1.13
   2-Oxoglutarate + Ornithine → L-Glutamate + L-Glutamate 5-semialdehyde  (cytosol)
   Genes: NP_349003.1

28. Adenosylmethionine decarboxylase, EC 4.1.1.50
   S-Adenosyl-L-methionine + H+ → S-Adenosylmethioninamine + CO2  (cytosol)
   Genes: NP_349209.1

29. Carbamoyl-phosphate synthase (glutamine-hydrolysing), EC 6.3.5.5
   2 ATP + L-Glutamine + H2O + Bicarbonate → 2 ADP + Carbamoyl phosphate + L-Glutamate + 2 H+ + Phosphate  (cytosol)
   Genes: G_NP_349251_1 or NP_349252.1 or (G_NP_349251_1 and NP_349252.1)